Organism: Homo sapiens
Category: Metabolite Pathway / Metabolic

## Description
A triglyceride (TG, triacylglycerol, TAG, or triacylglyceride) is an ester derived from glycerol and three fatty acids. Triglycerides are the main constituents of body fat in humans and other animals, as well as vegetable fat. They are also present in the blood to enable the bidirectional transference of adipose fat and blood glucose from the liver, and are a major component of human skin oils. (Wikipedia) De novo biosynthesis of triglycerides is also known as the phosphatidic acid pathway, and it is mainly associated with the liver and adipose tissue. All membrane-localized enzymes are coloured dark green in the image. First, dihydroxyacetone phosphate (or glycerone phosphate) from glycolysis is used by the cytosolic enzyme glycerol-3-phosphate dehydrogenase [NAD(+)] to synthesize sn-glycerol 3-phosphate. Second, the mitochondrial outer membrane enzyme glycerol-3-phosphate acyltransferase esterifies an acyl-group to the sn-1 position of sn-glycerol 3-phosphate to form 1-acyl-sn-glycerol 3-phosphate (lysophosphatidic acid or LPA). The next three steps are localized to the endoplasmic reticulum membrane. The enzyme 1-acyl-sn-glycerol-3-phosphate acyltransferase converts LPA into phosphatidic acid (1,2-diacyl-sn-glycerol 3-phosphate) by esterifying an acyl-group to the sn-2 position of the glycerol backbone. Next, magnesium-dependent phosphatidate phosphatase catalyzes the conversion of phosphatidic acid into diacylglycerol. Last, the enzyme diacylglycerol O-acyltransferase synthesizes triacylglycerol from diacylglycerol and a fatty acyl-CoA.

## Proteins
Glycerol-3-phosphate acyltransferase 1, mitochondrial (GPAM, Q9HCL2); Glycerol-3-phosphate dehydrogenase [NAD(+)], cytoplasmic (GPD1, P21695); 1-acyl-sn-glycerol-3-phosphate acyltransferase alpha (AGPAT1, Q99943); Diacylglycerol O-acyltransferase 1 (DGAT1, O75907); Phosphatidate phosphatase LPIN1 (LPIN1, Q14693)

## Metabolites
Coenzyme A; DG(16:0/20:3(8Z,11Z,14Z)/0:0); Dihomo-gamma-Linolenoyl-CoA; Dihydroxyacetone phosphate; Glycerol 3-phosphate; Hydrogen Ion; LPA(16:0/0:0); NAD; NADH; PA(16:0/20:3(8Z,11Z,14Z)); Palmityl-CoA; Phosphate; TG(16:0/20:3(8Z,11Z,14Z)/16:0); Water

## Reactions and transport
1. NADH + Dihydroxyacetone phosphate + Hydrogen Ion => NAD + Glycerol 3-phosphate; enzyme: Glycerol-3-phosphate dehydrogenase [NAD(+)], cytoplasmic (GPD1)
2. Palmityl-CoA + Glycerol 3-phosphate => Coenzyme A + LPA(16:0/0:0); enzyme: Glycerol-3-phosphate acyltransferase 1, mitochondrial (GPAM)
3. Dihomo-gamma-Linolenoyl-CoA + LPA(16:0/0:0) => Coenzyme A + PA(16:0/20:3(8Z,11Z,14Z)); enzyme: 1-acyl-sn-glycerol-3-phosphate acyltransferase alpha (AGPAT1)
4. Water + PA(16:0/20:3(8Z,11Z,14Z)) => DG(16:0/20:3(8Z,11Z,14Z)/0:0) + Phosphate; enzyme: Phosphatidate phosphatase LPIN1 (LPIN1)
5. Palmityl-CoA + DG(16:0/20:3(8Z,11Z,14Z)/0:0) => Coenzyme A + TG(16:0/20:3(8Z,11Z,14Z)/16:0); enzyme: Diacylglycerol O-acyltransferase 1 (DGAT1)

## Linked pathways
Glycolysis via Dihydroxyacetone phosphate

## References
PMID 18238778, PMID 21873652, PMID 16214399, PMID 8944226, PMID 24549054, PMID 7772607, PMID 14702039, PMID 17974005

Pathway: De Novo Triacylglycerol Biosynthesis TG(16:0/20:3(8Z,11Z,14Z)/16:0) (SMP0032787, PW033687)